Plasmodium knowlesi strain H_GCF_000006355.2.seed (wupeng1998/PEAR): Pentose phosphate pathway
Organism: Plasmodium knowlesi strain H
8 reactions and 6 genes.
The model file names no subsystems; reactions are grouped by the subsystem or pathway that their identifiers have in BiGG, VMH, KEGG or MetaCyc, so a group may be only a fragment of its pathway.

1. 2-deoxy-D-ribose-5-phosphate acetaldehyde-lyase (D-glyceraldehyde-3-phosphate-forming), EC 4.1.2.4
   deoxyribose-5-phosphate <-> Acetaldehyde + Glyceraldehyde3-phosphate  (cytosol)
   Genes: XP_002261731.1

2. Sedoheptulose-7-phosphate:D-glyceraldehyde-3-phosphate glycolaldehyde transferase, EC 2.2.1.1
   Glyceraldehyde3-phosphate + Sedoheptulose7-phosphate <-> ribose-5-phosphate + D-Xylulose5-phosphate  (cytosol)
   Genes: XP_002261566.1

3. D-ribose-5-phosphate aldose-ketose-isomerase, EC 5.3.1.6
   ribose-5-phosphate <-> D-Ribulose5-phosphate  (cytosol)
   Genes: XP_002259668.1

4. D-Ribulose-5-phosphate 3-epimerase, EC 5.1.3.1
   D-Ribulose5-phosphate <-> D-Xylulose5-phosphate  (cytosol)
   Genes: XP_002262269.1

5. ATP:D-ribose-5-phosphate diphosphotransferase, EC 2.7.6.1
   ATP + ribose-5-phosphate <-> AMP + H+ + PRPP  (cytosol)
   Genes: XP_002260090.1

6. TRANSALDOL-RXN, EC 2.2.1.2
   Glyceraldehyde3-phosphate + Sedoheptulose7-phosphate -> D-Erythrose4-phosphate + 6-O-phosphonato-beta-D-fructofuranose  (cytosol)

7. 6-Phospho-D-gluconate:NADP+ 2-oxidoreductase (decarboxylating), EC 1.1.1.351, 1.1.1.44
   NADP + 6-Phospho-D-gluconate -> NADPH + CO2 + D-Ribulose5-phosphate  (cytosol)
   Genes: XP_002260328.1

8. D-Ribose 1,5-phosphomutase, EC 5.4.2.2, 5.4.2.7
   Ribose 1-phosphate -> ribose-5-phosphate  (cytosol)